Kavšček2015 - Genome-scale metabolic model of Yarrowia lipolytica (iMK735) (27410/group-assingment-team-10): Transport  Peroxisomal
Organism: Yarrowia lipolytica CLIB122
41 reactions and 6 genes.

1. 3 4 hydroxyphenyl pyruvate peroxisomal transport via proton symport
   3 4 Hydroxyphenyl pyruvate [cytosol] + H [cytosol] <=> 3 4 Hydroxyphenyl pyruvate [peroxisome] + H [peroxisome]

2. 4 hydroxy 2 oxoglutarate peroxisomal transport via diffusion
   4 Hydroxy 2 oxoglutarate [cytosol] <=> 4 Hydroxy 2 oxoglutarate [peroxisome]

3. acetylcarnitine transport out of peroxisome
   O Acetylcarnitine [peroxisome] => O Acetylcarnitine [cytosol]

4. acetate transport peroxisomal
   Acetate [cytosol] <=> Acetate [peroxisome]

5. aspartate glutamate peroxisomal shuttle
   L Aspartate [cytosol] + L Glutamate [peroxisome] <=> L Glutamate [cytosol] + L Aspartate [peroxisome]

6. AMPATP transporter peroxisomal
   ATP [cytosol] + AMP [peroxisome] + H [peroxisome] => AMP [cytosol] + H [cytosol] + ATP [peroxisome]
   Genes: YALI0E03058g

7. ADPATP transporter peroxisomal YL
   ATP [cytosol] + ADP [peroxisome] + H [peroxisome] => ADP [cytosol] + H [cytosol] + ATP [peroxisome]
   Genes: YALI0E03058g

8. CO2 peroxisomal transport
   CO2 [cytosol] <=> CO2 [peroxisome]

9. carnitine acetylcarnitine carrier peroxisomal
   L Carnitine [cytosol] + O Acetylcarnitine [peroxisome] => O Acetylcarnitine [cytosol] + L Carnitine [peroxisome]

10. carnitine transport into peroxsiome
   L Carnitine [cytosol] => L Carnitine [peroxisome]

11. cystathione peroxisomal transport
   L Cystathionine [cytosol] <=> L Cystathionine [peroxisome]

12. L erythro 4 hydroxyglutamate peroxisomal transport via diffusion
   L erythro 4 Hydroxyglutamate [cytosol] <=> L erythro 4 Hydroxyglutamate [peroxisome]

13. fatty acid peroxisomal transport
   Decanoate n C100 [cytosol] => Decanoate n C100 [peroxisome]
   Genes: YALI0C04092g

14. fatty acid peroxisomal transport
   Dodecanoate n C120 [cytosol] => Dodecanoate n C120 [peroxisome]
   Genes: YALI0C04092g

15. fatty acid peroxisomal transport via ABC system
   Tetradecanoyl CoA n C140CoA [cytosol] + ATP [peroxisome] + H2O [peroxisome] => ADP [peroxisome] + H [peroxisome] + Phosphate [peroxisome] + Tetradecanoyl CoA n C140CoA [peroxisome]
   Genes: YALI0A06655g and YALI0D04246g

16. fatty acid peroxisomal transport
   tetradecanoate n C140 [cytosol] => tetradecanoate n C140 [peroxisome]

17. fatty acid peroxisomal transport via ABC system
   Tetradecenoyl CoA n C141CoA [cytosol] + ATP [peroxisome] + H2O [peroxisome] => ADP [peroxisome] + H [peroxisome] + Phosphate [peroxisome] + Tetradecenoyl CoA n C141CoA [peroxisome]
   Genes: YALI0A06655g and YALI0D04246g

18. fatty acid peroxisomal transport
   tetradecenoate n C141 [cytosol] => tetradecenoate n C141 [peroxisome]

19. fatty acyl CoA peroxisomal transport via ABC system
   Palmitoyl CoA n C160CoA [cytosol] + ATP [peroxisome] + H2O [peroxisome] => ADP [peroxisome] + H [peroxisome] + Phosphate [peroxisome] + Palmitoyl CoA n C160CoA [peroxisome]
   Genes: YALI0A06655g and YALI0D04246g

20. fatty acid peroxisomal transport
   Hexadecanoate n C160 [cytosol] => Hexadecanoate n C160 [peroxisome]

21. fatty acyl CoA peroxisomal transport via ABC system
   Hexadecenoyl CoA n C161CoA [cytosol] + ATP [peroxisome] + H2O [peroxisome] => ADP [peroxisome] + H [peroxisome] + Hexadecenoyl CoA n C161CoA [peroxisome] + Phosphate [peroxisome]
   Genes: YALI0A06655g and YALI0D04246g

22. fatty acid peroxisomal transport
   Hexadecenoate n C161 [cytosol] => Hexadecenoate n C161 [peroxisome]

23. fatty acyl CoA transport via ABC system
   Stearoyl CoA n C180CoA [cytosol] + ATP [peroxisome] + H2O [peroxisome] => ADP [peroxisome] + H [peroxisome] + Phosphate [peroxisome] + Stearoyl CoA n C180CoA [peroxisome]
   Genes: YALI0A06655g and YALI0D04246g

24. fatty acyl CoA peroxisomal transport via ABC system
   Octadecenoyl CoA n C181CoA [cytosol] + ATP [peroxisome] + H2O [peroxisome] => ADP [peroxisome] + H [peroxisome] + Octadecenoyl CoA n C181CoA [peroxisome] + Phosphate [peroxisome]
   Genes: YALI0A06655g and YALI0D04246g

25. fatty acyl CoA peroxisomal transport via ABC system
   Octadecynoyl CoA n C182CoA [cytosol] + ATP [peroxisome] + H2O [peroxisome] => ADP [peroxisome] + H [peroxisome] + Octadecynoyl CoA n C182CoA [peroxisome] + Phosphate [peroxisome]
   Genes: YALI0A06655g and YALI0D04246g

26. fatty acid peroxisomal transport
   tetracosanoate n C240 [cytosol] => tetracosanoate n C240 [peroxisome]
   Genes: YALI0E16016g

27. fatty acid peroxisomal transport
   hexacosanoate n C260 [cytosol] => hexacosanoate n C260 [peroxisome]
   Genes: YALI0E16016g

28. fatty acid peroxisomal transport
   octanoate n C80 [cytosol] => octanoate n C80 [peroxisome]
   Genes: YALI0C04092g

29. glyoxylate transport peroxisomal
   Glyoxylate [cytosol] <=> Glyoxylate [peroxisome]

30. H2O transport peroxisomal
   H2O [cytosol] <=> H2O [peroxisome]

31. Homocysteine peroxisomal transport via proton symport
   H [cytosol] + L Homocysteine [cytosol] <=> H [peroxisome] + L Homocysteine [peroxisome]

32. ammonia peroxisomal transport
   Ammonium [cytosol] <=> Ammonium [peroxisome]

33. NMN peroxisomal transport via proton symport
   H [cytosol] + NMN [cytosol] <=> H [peroxisome] + NMN [peroxisome]

34. phosphate peroxisomal transport via proton symport
   H [cytosol] + Phosphate [cytosol] <=> H [peroxisome] + Phosphate [peroxisome]

35. pyruvate peroxisomal transport via proton symport
   H [cytosol] + Pyruvate [cytosol] <=> H [peroxisome] + Pyruvate [peroxisome]

36. tyrosine peroxisomal transport via proton symport
   H [cytosol] + L Tyrosine [cytosol] <=> H [peroxisome] + L Tyrosine [peroxisome]

37. fatty acid peroxisomal transport YL
   hexanoate [cytosol] => hexanoate [peroxisome]
   Genes: YALI0E16775g

38. fatty acid peroxisomal transport YL
   butanoate [cytosol] => butanoate [peroxisome]
   Genes: YALI0E16775g

39. citratemalate antiport into peroxisome
   L Malate [cytosol] + Citrate [peroxisome] <=> Citrate [cytosol] + L Malate [peroxisome]

40. citrateisocitrate antiport into peroxisome
   Citrate [cytosol] + Isocitrate [peroxisome] <=> Isocitrate [cytosol] + Citrate [peroxisome]

41. malateoxaloacetate shuttle
   Oxaloacetate [cytosol] + L Malate [peroxisome] <=> L Malate [cytosol] + Oxaloacetate [peroxisome]

Genes: YALI0E03058g, YALI0C04092g, YALI0A06655g, YALI0D04246g, YALI0E16016g, YALI0E16775g